One subsystem of C2R02 (sirno/niche_expansion_data), a genome-scale metabolic model of an organism or community that the file does not name: 14 reactions and 19 genes.
The model file names no subsystems; reactions are grouped by the subsystem or pathway that their identifiers have in BiGG, VMH, KEGG or MetaCyc, so a group may be only a fragment of its pathway.

1. Acetate kinase, EC 2.7.2.15
   Acetate + ATP ⇌ Acetyl phosphate + ADP  (cytosol)
   Genes: SEED_fig_6666666_304726_peg_4374

2. Phosphotransacetylase, EC 2.3.1.8
   Acetyl-CoA + Phosphate ⇌ Acetyl phosphate + CoA  (cytosol)
   Genes: SEED_fig_6666666_304726_peg_4375

3. Acetyl-CoA synthetase, EC 6.2.1.1
   Acetate + ATP + CoA → Acetyl-CoA + AMP + Diphosphate  (cytosol)
   Genes: SEED_fig_6666666_304726_peg_264 or SEED_fig_6666666_304726_peg_3044

4. Acetaldehyde dehydrogenase (acetylating), EC 1.2.1.10
   Acetaldehyde + CoA + NAD+ ⇌ Acetyl-CoA + H+ + NADH  (cytosol)
   Genes: SEED_fig_6666666_304726_peg_2405

5. Aldose reductase (acetol)
   Acetol + H+ + NADPH → (S)-Propane-1,2-diol + NADP+  (cytosol)

6. Lactate racemase, EC 5.1.2.1
   L-Lactate ⇌ D-Lactate  (cytosol)

7. D-lactate dehydrogenase, EC 1.1.1.28
   D-Lactate + NAD+ ⇌ H+ + NADH + Pyruvate  (cytosol)
   Genes: SEED_fig_6666666_304726_peg_1947

8. Pyruvate flavodoxin oxidoreductase, EC 1.2.7.-, 1.2.7.1
   CoA + H+ + Pyruvate + Flavodoxin (oxidized) - obsolete → Acetyl-CoA + CO2 + Flavodoxin (reduced) - obsolete  (cytosol)
   Genes: SEED_fig_6666666_304726_peg_2563 or SEED_fig_6666666_304726_peg_2618 or SEED_fig_6666666_304726_peg_2794 or SEED_fig_6666666_304726_peg_476

9. Pyruvate synthase
   CoA + 2 Flavodoxin semi oxidized + Pyruvate → Acetyl-CoA + CO2 + 2 Flavodoxin reduced + H+  (cytosol)
   Genes: SEED_fig_6666666_304726_peg_2794 or SEED_fig_6666666_304726_peg_476

10. Pyruvate decarboxylase, EC 4.1.1.1
   H+ + Pyruvate → Acetaldehyde + CO2  (cytosol)
   Genes: SEED_fig_6666666_304726_peg_4522

11. Alcohol dehydrogenase  reverse rxn  acetaldehyde   ethanol, EC 1.1.1.71
   Acetaldehyde + H+ + NADH → Ethanol + NAD+  (cytosol)
   Genes: SEED_fig_6666666_304726_peg_1551 or SEED_fig_6666666_304726_peg_2384

12. Alcohol dehydrogenase (ethanol), EC 1.1.1.71
   Ethanol + NAD+ ⇌ Acetaldehyde + H+ + NADH  (cytosol)
   Genes: SEED_fig_6666666_304726_peg_1551 or SEED_fig_6666666_304726_peg_2384 or SEED_fig_6666666_304726_peg_761

13. Sodium transport out via ABC system, EC 3.6.3.15, 3.6.3.7
   ATP [cytosol] + H2O [cytosol] + Sodium [cytosol] → ADP [cytosol] + H+ [cytosol] + Phosphate [cytosol] + Sodium [extracellular space]
   Genes: SEED_fig_6666666_304726_peg_462 and SEED_fig_6666666_304726_peg_463

14. Oxaloacetate decarboxylase, EC 4.1.1.3
   H+ + Oxaloacetate → CO2 + Pyruvate  (cytosol)
   Genes: SEED_fig_6666666_304726_peg_3376 or (SEED_fig_6666666_304726_peg_932 and SEED_fig_6666666_304726_peg_933)

Subsystem: Pyruvate metabolism